AGORA2 Escherichia coli DEC3A: Sulfur metabolism
Organism: Escherichia coli DEC3A
12 reactions and 21 genes.

reaction | equation | compartment | EC | gene rule | PMID
ACOASL: S-Alkyl-L-cysteine S-oxide alkyl-sulfenate-lyase | S-Alkyl-L-cysteine S-oxide <=> 2-aminoacrylic acid + Alkyl sulfenate | cytosol | - | WP_001302355.1 or BD49_RS07610 | -
H2O2OR: thiol-containing-reductant:hydroperoxide oxidoreductase | 2 Aryl thiol + Hydroperoxide <=> H2O + alcohol + Oxidized thiol-containing reductant (R-S-S-R) | cytosol | - | WP_000152320.1 or WP_001068682.1 | -
MPTGPH: S-Methyl-3-phospho-1-thio-D-glycerate phosphohydrolase | H2O + S-Methyl-3-phospho-1-thio-D-glycerate <=> H+ + S-Methyl-1-thio-D-glycerate + phosphate | cytosol | - | WP_000032691.1 or BD49_RS05690 | -
SACALDACT: Sulfoacetaldehyde acetyltransferase | phosphate + Sulfoacetaldehyde => Acetyl phosphate + H+ + Sulfite | cytosol | 2.3.3.15 | BD49_RS23385 or WP_001285914.1 | -
SULRi: sulfite reductase (NADPH2) | 5 H+ + 3 NADPH + Sulfite => 3 H2O + Hydrogen sulfide + 3 NADP+ | cytosol | 1.8.1.2 | 868143.3.3566_14.peg or 868143.3.3567_15.peg | -
TSULST: Thiosulfate thiol sulfurtransferase | 2 Reduced glutathione + thiosulfate(2-) <=> Oxidized glutathione + Hydrogen sulfide + Sulfite | cytosol | - | WP_000144581.1 | -
THSFST: Thiosulfate Sulfurtransferase | hydrogen cyanide + thiosulfate(2-) <=> H+ + Sulfite + thiocyanate | cytosol | 2.8.1.1 | BD49_RS05490 | -
SADT2: Sulfate adenyltransferase | ATP + GTP + H2O + sulfate => 5-adenylyl sulfate(2-) + GDP + phosphate + Diphosphate | cytosol | 2.7.7.4 | BD49_RS08950 and (WP_000372111.1 or BD49_RS08945) | -
TAUDO: Taurine dioxygenase | 2-Oxoglutarate + O2 + Taurine => Aminoacetaldehyde + CO2 + H+ + Sulfite + Succinate | cytosol | 1.14.11.17 | BD49_RS23210 | -
TFMO2: FMN-dependent monooxygenase taurine | Reduced FMN + O2 + Taurine => Aminoacetaldehyde + FMN + H2O + H+ + Sulfite | cytosol | - | WP_000055981.1 or BD49_RS19860 | -
PAAMOR: AMP,sulfite:thioredoxin-disulfide oxidoreductase(adenosine-5-phosphosulfate-forming) | H2O + Phosphoadenosine phosphosulfate + Reduced thioredoxin => AMP + 2 H+ + phosphate + Sulfite + Oxidized thioredoxin | cytosol | 1.8.4.10 | unknown gene and BD49_RS08895 | -
TRDRr: Thioredoxin reductase (EC 1.8.1.9) | H+ + NADPH + Oxidized thioredoxin <=> NADP+ + Reduced thioredoxin | cytosol | 1.8.1.9 | BD49_RS20085 or WP_000537418.1 | -